Klebsiella_pneumoniae_subsp._pneumoniae_HS11286_Metacyc (JunGeng/Microbiota-D3): Reactions with no subsystem (part 5 of 5)
Organism: Klebsiella pneumoniae subsp. pneumoniae HS11286
855 reactions and 1125 genes.

- →. ferric dihyroxybenzoylserine outer membrane transporter, encoded by KPHS_36560 [YP_005227956.1] or KPHS_36570 [YP_005227957.1].
- →. Cu2+ transporter, encoded by KPHS_45800 [YP_005228880.1].
- Menaquinones + NADH + H+ → MQH2 + NAD+ in the system. NADH:menaquinone oxidoreductase, encoded by KPHS_19850 [YP_005226285.1].
- ⇌. sn-glycerol 3-phosphate:phosphate antiporter, encoded by KPHS_14660 [YP_005225766.1] or KPHS_26650 [YP_005226965.1] or KPHS_26680 [YP_005226968.1] or KPHS_37120 [YP_005228012.1] or KPHS_52410 [YP_005229541.1].
- →. flavin mononucleotide (FMN) export, encoded by KPHS_35060 [YP_005227805.1].
- ⇌. D-galacturonate transporter, encoded by KPHS_16870 [YP_005225987.1] or KPHS_46540 [YP_005228954.1].
- 4-phospho-D-threonate + NAD+ → CO2 + glycerone phosphate + NADH in the system. 4-phospho-D-tetronate 3-dehydrogenase (EC 1.1.1.408), encoded by KPHS_25600 [YP_005226860.1].
- ⇌. transport of deoxyinosine, encoded by KPHS_19220 [YP_005226222.1] or KPHS_38160 [YP_005228116.1].
- ⇌. transport of cytidine, encoded by KPHS_19220 [YP_005226222.1] or KPHS_38160 [YP_005228116.1].
- ATP + H2O → ADP + H+ + phosphate in the system. maltotetraose ABC transporter (EC 7.5.2.1), encoded by KPHS_02560 [YP_005224556.1] or KPHS_02570 [YP_005224557.1] or KPHS_02580 [YP_005224558.1] or KPHS_02590 [YP_005224559.1] or KPHS_11680 [YP_005225468.1] or KPHS_11700 [YP_005225470.1] or KPHS_11710 [YP_005225471.1] or KPHS_11720 [YP_005225472.1] or KPHS_28580 [YP_005227158.1].
- →. nicotinamide riboside transporter, encoded by KPHS_15870 [YP_005225887.1].
- ATP + H2O → ADP + H+ + phosphate in the system. transport of ferric dicitrate, encoded by KPHS_30840 [YP_005227384.1] or KPHS_31400 [YP_005227440.1].
- ⇌. leucine exporter;L-leucine:H+ antiport, encoded by KPHS_03770 [YP_005224677.1] or KPHS_20480 [YP_005226348.1].
- ⇌. transport of beta-alanine, encoded by KPHS_04460 [YP_005224746.1] or KPHS_24000 [YP_005226700.1]. PMID 4574696, 1097389.
- ⇌. transport of GlcNAc-1,6-anhMurNAc-L-Ala-gamma-D-Glu-DAP-D-Ala, encoded by KPHS_11350 [YP_005225435.1].
- ATP + H2O → ADP + H+ + phosphate in the system. ABC complex for formation and release of holoCcmE, encoded by KPHS_30560 [YP_005227356.1] or KPHS_30580 [YP_005227358.1] or KPHS_30590 [YP_005227359.1] or KPHS_30600 [YP_005227360.1].
- ⇌. putrescine:H+ symporter;putrescine:H+ symporter PlaP;putrescine:H+ symporter PuuP, encoded by KPHS_18970 [YP_005226197.1] or KPHS_35330 [YP_005227833.1].
- →. enterobactin efflux pump, encoded by KPHS_11880 [YP_005225488.1] or KPHS_11890 [YP_005225489.1] or KPHS_13940 [YP_005225694.1] or KPHS_30430 [YP_005227343.1] or KPHS_45760 [YP_005228876.1] or KPHS_52090 [YP_005229509.1].
- ⇌. chloramphenicol:H+ antiporter, encoded by KPHS_52840 [YP_005229584.1].
- ⇌. K+ transporter Kup;K+ transporter TrkH;K+ transporter TrkG, encoded by KPHS_00060 [YP_005224306.1] or KPHS_01890 [YP_005224489.1].
- ⇌. L-valine:H+ antiport, encoded by KPHS_03770 [YP_005224677.1].
- trans-4-hydroxy-L-proline → (S)-1-pyrroline-5-carboxylate + H+ + H2O in the system. trans-4-hydroxy-L-proline dehydratase (EC 4.2.1.172), encoded by KPHS_16910 [YP_005225991.1].
- Hpr-pi-phospho-L-histidines + N-Acetylmuramate → N-acetyl-D-muramate 6-phosphate + -His- in the system. N-acetylmuramic acid PTS permease (EC 2.7.1.192), encoded by KPHS_38320 [YP_005228132.1] or KPHS_52130 [YP_005229513.1].
- →. oxalate:formate antiporter, encoded by KPHS_26970 [YP_005226997.1] or KPHS_50630 [YP_005229363.1].
- Hpr-pi-phospho-L-histidines + alpha,alpha-trehalose → -His- + alpha,alpha-trehalose 6-phosphate in the system. trehalose PTS permease (EC 2.7.1.201), encoded by KPHS_04990 [YP_005224799.1] or KPHS_38320 [YP_005228132.1].
- →. Co2+ transporter, encoded by KPHS_01590 [YP_005224459.1] or KPHS_45800 [YP_005228880.1].
- ⇌. transport of orotate, encoded by KPHS_50340 [YP_005229334.1].
- →. hypoxanthine transport, encoded by KPHS_03050 [YP_005224605.1].
- ⇌. malate:succinate antiporter;succinate:malate antiporter, encoded by KPHS_02030 [YP_005224503.1] or KPHS_03730 [YP_005224673.1].
- ⇌. diffusion of glycine, encoded by KPHS_46150 [YP_005228915.1] or KPHS_51760 [YP_005229476.1].
- ⇌. methyl-alpha-D-galactpyranoside transport, encoded by KPHS_03490 [YP_005224649.1] or KPHS_28620 [YP_005227162.1] or KPHS_51860 [YP_005229486.1].
- ⇌. fructose-6-phosphate:phosphate antiporter, encoded by KPHS_52400 [YP_005229540.1].
- ATP + H2O → ADP + H+ + phosphate in the system. selenate ABC transporter;selenate  ABC transporter, encoded by KPHS_21100 [YP_005226410.1] or KPHS_38380 [YP_005228138.1] or KPHS_38390 [YP_005228139.1] or KPHS_38400 [YP_005228140.1] or KPHS_38410 [YP_005228141.1] or KPHS_47440 [YP_005229044.1] or KPHS_51740 [YP_005229474.1].
- ATP + H2O → ADP + H+ + phosphate in the system. thiosulfate ABC transporter, encoded by KPHS_21100 [YP_005226410.1] or KPHS_38380 [YP_005228138.1] or KPHS_38390 [YP_005228139.1] or KPHS_38400 [YP_005228140.1] or KPHS_38410 [YP_005228141.1] or KPHS_47440 [YP_005229044.1] or KPHS_51740 [YP_005229474.1].
- ATP + H2O → ADP + H+ + phosphate in the system. transport of proline, encoded by KPHS_40810 [YP_005228381.1] or KPHS_40820 [YP_005228382.1] or KPHS_40830 [YP_005228383.1].
- DNA-With-GO + H2O → 7,8-dihydro-8-oxoguanine + DNA with removed adenine mismatch leaving an AP site in the system. 7,8-dihydro-8-oxoguanine DNA glycosylase (EC 3.2.2.23), encoded by KPHS_51380 [YP_005229438.1].
- 7,8-dihydro-8-oxoguanine + H+ + H2O ⇌ ammonium + urate in the system. 8-oxoguanine deaminase (EC 3.5.4.32), encoded by KPHS_30150 [YP_005227315.1].
- ⇌. transport of a tripeptide, encoded by KPHS_13100 [YP_005225610.1] or KPHS_29510 [YP_005227251.1] or KPHS_43700 [YP_005228670.1] or KPHS_50160 [YP_005229316.1].
- ⇌. transporrt of a glucuronide, encoded by KPHS_05650 [YP_005224865.1] or KPHS_08340 [YP_005225134.1] or KPHS_45510 [YP_005228851.1].
- ⇌. transport of D-alanine, encoded by KPHS_04460 [YP_005224746.1] or KPHS_24000 [YP_005226700.1].
- →. acriflavine efflux pump;acriflavin efflux pump, encoded by KPHS_11880 [YP_005225488.1] or KPHS_11890 [YP_005225489.1] or KPHS_13940 [YP_005225694.1] or KPHS_30430 [YP_005227343.1] or KPHS_45760 [YP_005228876.1] or KPHS_48260 [YP_005229126.1] or KPHS_48270 [YP_005229127.1] or KPHS_52080 [YP_005229508.1] or KPHS_52090 [YP_005229509.1].
- ⇌. ethidium:H+ antiporter, encoded by KPHS_17090 [YP_005226009.1].
- ATP + H2O → ADP + H+ + phosphate in the system. ferrichrome ABC transporter, encoded by KPHS_09000 [YP_005225200.1] or KPHS_09010 [YP_005225201.1] or KPHS_09020 [YP_005225202.1] or KPHS_13320 [YP_005225632.1] or KPHS_31090 [YP_005227409.1] or KPHS_41540 [YP_005228454.1] or KPHS_41660 [YP_005228466.1].
- →. cysteine exporter;export of L-cysteine, encoded by KPHS_09590 [YP_005225259.1] or KPHS_25450 [YP_005226845.1].
- ⇌. transport of D-galactose, encoded by KPHS_26200 [YP_005226920.1] or KPHS_44450 [YP_005228745.1].
- 2-iodobenzoate + NADH + oxygen + H+ → CO2 + catechol + iodide + NAD+ in the system. 2-iodobenzoate 1,2-dioxygenase (EC 1.14.12.13), encoded by KPHS_28420 [YP_005227142.1].
- 2-bromobenzoate + NADH + oxygen + H+ → bromide + CO2 + catechol + NAD+ in the system. 2-bromobenzoate 1,2-dioxygenase (EC 1.14.12.13), encoded by KPHS_28420 [YP_005227142.1].
- ATP + H2O → ADP + H+ + phosphate in the system. calmodulin-stimulated calcium-ATPase;plastid envelope ATPase;calcium-transporting ATPase;plasma membrane calcium-transporting ATPase;plasma membrane Ca2+-ATPase, encoded by KPHS_05010 [YP_005224801.1] or KPHS_13920 [YP_005225692.1].
- 2-fluorobenzoate + NADH + oxygen + H+ → CO2 + catechol + fluoride + NAD+ in the system. 2-fluorobenzoate 1,2-dioxygenase (EC 1.14.12.13), encoded by KPHS_28420 [YP_005227142.1].
- D-Mannose + Hpr-pi-phospho-L-histidines → D-mannose-6-phosphate + -His- in the system. D-mannose PTS permease (EC 2.7.1.191), encoded by KPHS_02370 [YP_005224537.1] or KPHS_02380 [YP_005224538.1] or KPHS_02390 [YP_005224539.1] or KPHS_06580 [YP_005224958.1] or KPHS_06590 [YP_005224959.1] or KPHS_13810 [YP_005225681.1] or KPHS_13820 [YP_005225682.1] or KPHS_33470 [YP_005227647.1] or KPHS_33480 [YP_005227648.1] or KPHS_33490 [YP_005227649.1].
- →. transport of nitrite;nitrite transporter NirC, encoded by KPHS_32110 [YP_005227511.1].
- ⇌. transport of tellurite, encoded by KPHS_03160 [YP_005224616.1]. PMID 19368559.
- ⇌. proline:Na+ symporter, encoded by KPHS_19190 [YP_005226219.1].
- ⇌. glycolate transporter, encoded by KPHS_51070 [YP_005229407.1].
- ⇌. L-glyceraldehyde-3-phosphate:phosphate antiporter, encoded by KPHS_52400 [YP_005229540.1].
- ⇌. (R)-lactate transporter, encoded by KPHS_51070 [YP_005229407.1].
- ⇌. F- channel, encoded by KPHS_14960 [YP_005225796.1].
- ATP + H2O → ADP + H+ + phosphate in the system. transport of an aliphatic sulfonate, encoded by KPHS_18490 [YP_005226149.1] or KPHS_18500 [YP_005226150.1] or KPHS_18520 [YP_005226152.1] or KPHS_27530 [YP_005227053.1] or KPHS_30910 [YP_005227391.1] or KPHS_32180 [YP_005227518.1] or KPHS_42180 [YP_005228518.1].
- ⇌. autoinducer 2 exporter, encoded by KPHS_24730 [YP_005226773.1] or KPHS_49950 [YP_005229295.1].
- ⇌. arsenite:H+ antiporter, encoded by KPHS_43720 [YP_005228672.1]. PMID 14970228.
- ⇌. high-affinity gluconate transporter;D-gluconate transporter;D-gluconate transprter, encoded by KPHS_25160 [YP_005226816.1] or KPHS_49370 [YP_005229237.1] or KPHS_49530 [YP_005229253.1] or KPHS_52530 [YP_005229553.1].
- ⇌. melibiose:H+ symporter;melibiose:H+/Na+/Li+ symporter, encoded by KPHS_00560 [YP_005224356.1] or KPHS_03490 [YP_005224649.1] or KPHS_17010 [YP_005226001.1] or KPHS_25250 [YP_005226825.1] or KPHS_28620 [YP_005227162.1] or KPHS_43270 [YP_005228627.1] or KPHS_51860 [YP_005229486.1].
- ⇌. 4-aminobutyrate:H+ symporter, encoded by KPHS_09800 [YP_005225280.1].
- →. sulfadiazine efflux pump, encoded by KPHS_06070 [YP_005224907.1] or KPHS_36380 [YP_005227938.1] or KPHS_43660 [YP_005228666.1] or KPHS_43670 [YP_005228667.1] or KPHS_43680 [YP_005228668.1].
- (2R,3S)-3-isopropylmalate + NAD+ → 4-methyl-2-oxopentanoate + CO2 + NADH in the system. beta-isopropylmalate dehydrogenase;3-isopropylmalate dehydrogenase (decarboxylating) (EC 1.1.1.85), encoded by KPHS_07940 [YP_005225094.1] or KPHS_18880 [YP_005226188.1] or KPHS_18890 [YP_005226189.1] or KPHS_21570 [YP_005226457.1].
- ⇌. pyruvate:H+ symporter, encoded by KPHS_06220 [YP_005224922.1] or KPHS_14510 [YP_005225751.1].
- CDP-glycerol + 2 H2O → cytidine + sn-glycerol 3-phosphate + 2 H+ + phosphate in the system. CDP-glycerol hydrolase, encoded by KPHS_12090 [YP_005225509.1].
- →. Mn2+ transporter, encoded by KPHS_45800 [YP_005228880.1].
- ⇌. Na+:H+ antiporter, encoded by KPHS_33240 [YP_005227624.1].
- ATP + H2O → ADP + H+ + phosphate in the system. transport of a glycerophosphodiester, encoded by KPHS_05320 [YP_005224832.1] or KPHS_05330 [YP_005224833.1] or KPHS_05360 [YP_005224836.1] or KPHS_43230 [YP_005228623.1] or KPHS_49630 [YP_005229263.1] or KPHS_49640 [YP_005229264.1] or KPHS_49650 [YP_005229265.1] or KPHS_49660 [YP_005229266.1].
- ⇌. phosphate:H+ symporter, encoded by KPHS_50130 [YP_005229313.1].
- ⇌. Sodium independent arginine transport;L-arginine exporter;sodium independent arginine plasma membrane transport, encoded by KPHS_44170 [YP_005228717.1].
- ⇌. L-carnitine:gamma-butyrobetaine antiporter, encoded by KPHS_18870 [YP_005226187.1].
- ⇌. L-alanine exporter, encoded by KPHS_40720 [YP_005228372.1].
- ATP + H2O → ADP + H+ + phosphate in the system. L-arginine transporter (EC 7.4.2.1), encoded by KPHS_04070 [YP_005224707.1] or KPHS_13410 [YP_005225641.1] or KPHS_17700 [YP_005226070.1] or KPHS_17710 [YP_005226071.1] or KPHS_17720 [YP_005226072.1] or KPHS_17730 [YP_005226073.1] or KPHS_17740 [YP_005226074.1] or KPHS_37660 [YP_005228066.1] or KPHS_37670 [YP_005228067.1] or KPHS_37680 [YP_005228068.1].
- ATP + H2O → ADP + H+ + phosphate in the system. transport of molybdate;molybdate ABC transporter, encoded by KPHS_16010 [YP_005225901.1] or KPHS_16020 [YP_005225902.1] or KPHS_16030 [YP_005225903.1] or KPHS_21100 [YP_005226410.1] or KPHS_38380 [YP_005228138.1] or KPHS_38390 [YP_005228139.1] or KPHS_38400 [YP_005228140.1] or KPHS_38410 [YP_005228141.1] or KPHS_47440 [YP_005229044.1] or KPHS_51740 [YP_005229474.1].
- →. biotin transporter, encoded by KPHS_01690 [YP_005224469.1]. PMID 17301237.
- ⇌. sugar exporter SetB;sugar exporter SetA, encoded by KPHS_07850 [YP_005225085.1] or KPHS_36660 [YP_005227966.1].
- ⇌. fosmidomycin efflux pump, encoded by KPHS_12080 [YP_005225508.1].
- →. CCCP efflux pump, encoded by KPHS_00130 [YP_005224313.1] or KPHS_27270 [YP_005227027.1] or KPHS_34230 [YP_005227723.1] or KPHS_35890 [YP_005227889.1] or KPHS_40890 [YP_005228389.1] or KPHS_40900 [YP_005228390.1] or KPHS_45760 [YP_005228876.1].
- ⇌. deoxycholate:Na+ antiport, encoded by KPHS_29820 [YP_005227282.1].
- VAI-1-2 + H2O → N-(octanoyl)-L-homoserine + H+ in the system. N-(octanoyl)homoserine lactone lactonohydrolase (EC 3.1.1.81), encoded by KPHS_26830 [YP_005226983.1].
- L-ascorbate + Hpr-pi-phospho-L-histidines → -His- + L-ascorbate 6-phosphate in the system. transport and phosphorylation of L-ascorbate (EC 2.7.1.194), encoded by KPHS_00460 [YP_005224346.1] or KPHS_00490 [YP_005224349.1] or KPHS_04330 [YP_005224733.1] or KPHS_04340 [YP_005224734.1] or KPHS_04350 [YP_005224735.1] or KPHS_10890 [YP_005225389.1] or KPHS_26920 [YP_005226992.1].
- VAI-1 + H2O → N-(3-oxohexanoyl)-L-homoserine + H+ in the system. N-(3-oxohexanoyl)homoserine lactone lactonohydrolase (EC 3.1.1.81), encoded by KPHS_26830 [YP_005226983.1].
- PAI-1-2 + H2O → N-(butyryl)-L-homoserine + H+ in the system. N-(butyryl)homoserine lactone lactonohydrolase (EC 3.1.1.81), encoded by KPHS_26830 [YP_005226983.1].
- ATP + H2O → ADP + H+ + phosphate in the system. diaminopimelate ABC transporter, encoded by KPHS_10350 [YP_005225335.1] or KPHS_14050 [YP_005225705.1] or KPHS_27130 [YP_005227013.1] or KPHS_28680 [YP_005227168.1] or KPHS_28690 [YP_005227169.1] or KPHS_30790 [YP_005227379.1] or KPHS_34360 [YP_005227736.1] or KPHS_34370 [YP_005227737.1] or KPHS_34390 [YP_005227739.1] or KPHS_37640 [YP_005228064.1].
- PAI-1 + H2O → N-(3-oxododecanoyl)-L-homoserine + H+ in the system. N-(3-oxododecanoyl)-L-homoserine lactone lactonohydrolase (EC 3.1.1.81), encoded by KPHS_26830 [YP_005226983.1].
- HAI-1 + H2O → N-(3-hydroxybutanoyl)-L-homoserine + H+ in the system. N-(3-hydroxybutanoyl)-L-homoserine lactone lactonohydrolase (EC 3.1.1.81), encoded by KPHS_26830 [YP_005226983.1].
- →. flavin adenine dinucleotide (FAD) export, encoded by KPHS_35060 [YP_005227805.1].
- Chitobiose + Hpr-pi-phospho-L-histidines → N,N'-diacetylchitobiose 6'-phosphate + -His- in the system. transport and phosphorylation of chitobiose (EC 2.7.1.196), encoded by KPHS_04970 [YP_005224797.1] or KPHS_06750 [YP_005224975.1] or KPHS_21280 [YP_005226428.1] or KPHS_21310 [YP_005226431.1] or KPHS_21320 [YP_005226432.1] or KPHS_27870 [YP_005227087.1] or KPHS_41460 [YP_005228446.1] or KPHS_41490 [YP_005228449.1] or KPHS_41500 [YP_005228450.1] or KPHS_43150 [YP_005228615.1] or KPHS_52250 [YP_005229525.1].
- ⇌. (S)-2-hydroxybutanoate transporter, encoded by KPHS_51070 [YP_005229407.1].
- ⇌. branched chain amino acid transporter BrnQ, encoded by KPHS_10800 [YP_005225380.1].
- ⇌. arsenate:H+ symporter, encoded by KPHS_50130 [YP_005229313.1].
- ATP + H2O → ADP + H+ + phosphate in the system. transport of alpha-D-galactofuranose, encoded by KPHS_04640 [YP_005224764.1] or KPHS_04650 [YP_005224766.1] or KPHS_04670 [YP_005224767.1] or KPHS_04680 [YP_005224768.1] or KPHS_05980 [YP_005224898.1].
- ATP + H2O → ADP + H+ + phosphate in the system. transport of L-leucine;L-leucine transport (EC 7.4.2.2), encoded by KPHS_10370 [YP_005225337.1] or KPHS_10380 [YP_005225338.1] or KPHS_10390 [YP_005225339.1] or KPHS_10400 [YP_005225340.1] or KPHS_25410 [YP_005226841.1] or KPHS_25420 [YP_005226842.1] or KPHS_32910 [YP_005227591.1] or KPHS_32920 [YP_005227592.1] or KPHS_32930 [YP_005227593.1] or KPHS_32950 [YP_005227595.1] or KPHS_32960 [YP_005227596.1] or KPHS_49690 [YP_005229269.1] or KPHS_49700 [YP_005229270.1] or KPHS_49710 [YP_005229271.1] or KPHS_49720 [YP_005229272.1] or KPHS_49730 [YP_005229273.1] or KPHS_49770 [YP_005229277.1].
- ATP + H2O → ADP + H+ + phosphate in the system. transport of L-isoleucine (EC 7.4.2.2), encoded by KPHS_10370 [YP_005225337.1] or KPHS_10380 [YP_005225338.1] or KPHS_10390 [YP_005225339.1] or KPHS_10400 [YP_005225340.1] or KPHS_25410 [YP_005226841.1] or KPHS_25420 [YP_005226842.1] or KPHS_32910 [YP_005227591.1] or KPHS_32920 [YP_005227592.1] or KPHS_32930 [YP_005227593.1] or KPHS_32950 [YP_005227595.1] or KPHS_32960 [YP_005227596.1] or KPHS_49690 [YP_005229269.1] or KPHS_49700 [YP_005229270.1] or KPHS_49710 [YP_005229271.1] or KPHS_49720 [YP_005229272.1] or KPHS_49770 [YP_005229277.1].
- →. Transport of partially N-deacetylated poly-beta-1,6-N-acetyl-D-glucosamine, encoded by KPHS_03640 [YP_005224664.1].
- ATP + H2O → ADP + H+ + phosphate in the system. methionine transport, encoded by KPHS_09440 [YP_005225244.1] or KPHS_09450 [YP_005225245.1] or KPHS_09460 [YP_005225246.1] or KPHS_23370 [YP_005226637.1] or KPHS_23380 [YP_005226638.1] or KPHS_25850 [YP_005226885.1] or KPHS_25860 [YP_005226886.1] or KPHS_25870 [YP_005226887.1] or KPHS_31610 [YP_005227461.1] or KPHS_42220 [YP_005228522.1] or KPHS_42230 [YP_005228523.1] or KPHS_42490 [YP_005228549.1] or KPHS_49830 [YP_005229283.1] or KPHS_51960 [YP_005229496.1].
- ⇌. L-tyrosine:H+ symporter, encoded by KPHS_08350 [YP_005225135.1] or KPHS_23420 [YP_005226642.1].
- ⇌. Zn2+:H+ symport, encoded by KPHS_23470 [YP_005226647.1].
- ⇌. glucose-6-phosphate:phosphate antiporter, encoded by KPHS_52400 [YP_005229540.1].
- ⇌. homocystine:H+ symporter, encoded by KPHS_21380 [YP_005226438.1].
- ⇌. shikimate:H+ symporter, encoded by KPHS_24010 [YP_005226701.1] or KPHS_35170 [YP_005227817.1] or KPHS_50290 [YP_005229329.1].
- →. Transport of maltose, encoded by KPHS_02600 [YP_005224560.1] or KPHS_11770 [YP_005225477.1].
- ⇌. Mn2+:H+ symporter, encoded by KPHS_38150 [YP_005228115.1].
- 2 2,6-dimethoxyphenol + oxygen ⇌ 3,3',5,5'-tetramethoxydiphenoquinone + 2 H2O in the system. 2,6-dimethoxyphenol:oxygen oxidoreductase, encoded by KPHS_08570 [YP_005225157.1] or KPHS_45620 [YP_005228862.1].
- ⇌. water channel AqpZ, encoded by KPHS_17860 [YP_005226086.1].
- ⇌. transport of deoxyuridine, encoded by KPHS_19220 [YP_005226222.1] or KPHS_38160 [YP_005228116.1].
- ⇌. transport of deoxyadenosine, encoded by KPHS_19220 [YP_005226222.1] or KPHS_38160 [YP_005228116.1].
- ATP + H2O → ADP + H+ + phosphate in the system. transport of methyl-beta-D-galactoside, encoded by KPHS_13180 [YP_005225618.1] or KPHS_13190 [YP_005225619.1] or KPHS_13200 [YP_005225620.1] or KPHS_14570 [YP_005225757.1] or KPHS_14760 [YP_005225776.1] or KPHS_32440 [YP_005227544.1] or KPHS_36490 [YP_005227949.1] or KPHS_36500 [YP_005227950.1] or KPHS_36510 [YP_005227951.1].
- citrate → acetate + oxaloacetate in the system. citrate lyase (EC 4.1.3.6), encoded by KPHS_07450 [YP_005225045.1] or KPHS_07460 [YP_005225046.1] or KPHS_07470 [YP_005225047.1].
- →. propionate transporter, encoded by KPHS_19190 [YP_005226219.1].
- →. S-methyl-L-methionine transporter, encoded by KPHS_10470 [YP_005225347.1].
- ATP + H2O → ADP + H+ + phosphate in the system. thiamin(e) ABC transporter, encoded by KPHS_07790 [YP_005225079.1] or KPHS_07800 [YP_005225080.1] or KPHS_07810 [YP_005225081.1].
- ATP + H2O → ADP + H+ + phosphate in the system. transport of L-glutamine (EC 7.4.2.1), encoded by KPHS_16700 [YP_005225970.1] or KPHS_16710 [YP_005225971.1] or KPHS_16720 [YP_005225972.1] or KPHS_27120 [YP_005227012.1] or KPHS_27140 [YP_005227014.1] or KPHS_30780 [YP_005227378.1] or KPHS_30800 [YP_005227380.1].
- ⇌. transport of L-alanine, encoded by KPHS_04460 [YP_005224746.1] or KPHS_24000 [YP_005226700.1]. PMID 15221223.
- ⇌. galactonate:H+ symporter, encoded by KPHS_06510 [YP_005224951.1] or KPHS_24980 [YP_005226798.1] or KPHS_44400 [YP_005228740.1].
- →. TatABCE protein export complex, encoded by KPHS_01770 [YP_005224477.1] or KPHS_01780 [YP_005224478.1] or KPHS_01790 [YP_005224479.1].
- ⇌. L-serine:H+ symporter;serine:H+ symporter SdaC, encoded by KPHS_18430 [YP_005226143.1] or KPHS_33010 [YP_005227601.1] or KPHS_42160 [YP_005228516.1] or KPHS_43380 [YP_005228638.1].
- ⇌. fosfomycin:H+ antiporter, encoded by KPHS_10630 [YP_005225363.1] or KPHS_19430 [YP_005226243.1].
- ⇌. transport of D-xylose, encoded by KPHS_39430 [YP_005228243.1].
- ATP + H2O → ADP + H+ + phosphate in the system. glycine betaine ABC transporter, encoded by KPHS_36280 [YP_005227928.1] or KPHS_36290 [YP_005227929.1] or KPHS_36300 [YP_005227930.1] or KPHS_36310 [YP_005227931.1].
- →. transport of ferrichrome, encoded by KPHS_08990 [YP_005225199.1] or KPHS_31780 [YP_005227478.1] or KPHS_33140 [YP_005227614.1] or KPHS_45520 [YP_005228852.1] or KPHS_45530 [YP_005228853.1].
- ATP + H2O → ADP + H+ + phosphate in the system. K+ transporting ATPase, encoded by KPHS_15480 [YP_005225848.1] or KPHS_15490 [YP_005225849.1] or KPHS_15500 [YP_005225850.1].
- Hpr-pi-phospho-L-histidines + D-sorbitol → D-sorbitol 6-phosphate + -His- in the system. transport and phosphorylation of D-sorbitol;transport of D-sorbitol (EC 2.7.1.198), encoded by KPHS_09880 [YP_005225288.1] or KPHS_41080 [YP_005228408.1] or KPHS_41090 [YP_005228409.1] or KPHS_41100 [YP_005228410.1] or KPHS_46850 [YP_005228985.1] or KPHS_46860 [YP_005228986.1] or KPHS_46870 [YP_005228987.1] or KPHS_51020 [YP_005229402.1].
- Alkyl-Hydro-Peroxides + NADH + H+ → Alcohols + NAD+ + H2O in the system. alkyl hydroperoxide reductase, encoded by KPHS_10930 [YP_005225393.1] or KPHS_14880 [YP_005225788.1] or KPHS_14890 [YP_005225789.1].
- →. Ni2+ transporter, encoded by KPHS_01590 [YP_005224459.1].
- →. chenodeoxycholate efflux pump, encoded by KPHS_11880 [YP_005225488.1] or KPHS_11890 [YP_005225489.1] or KPHS_13940 [YP_005225694.1] or KPHS_30430 [YP_005227343.1] or KPHS_45760 [YP_005228876.1] or KPHS_52090 [YP_005229509.1].
- ⇌. transport of glutamate, encoded by KPHS_51780 [YP_005229478.1].
- melibionate + H2O → alpha-D-galactopyranose + D-gluconate in the system. alpha-galactosidase, encoded by KPHS_03480 [YP_005224648.1].
- lactulose + H2O → D-Fructose + beta-D-galactopyranose in the system. lactulose galactohydrolase, encoded by KPHS_25270 [YP_005226827.1] or KPHS_25280 [YP_005226828.1].
- D-mannose-6-P + H2O → MANNOSE + phosphate in the system. mannose 6-phosphate phosphatase, encoded by KPHS_10650 [YP_005225365.1].
- N(6)-(1-hydroxy-2-oxopropyl)-L-lysine residue + H2O → (R)-lactate + Protein-L-lysine in the system. protein deglycase;L-lysine-N-1-hydroxypropan-2-one deglycase (EC 3.5.1.124), encoded by KPHS_11170 [YP_005225417.1] or KPHS_46980 [YP_005228998.1].
- NADPH + H+ + trans-2,3-dehydroacyl-CoA → NADP+ + Saturated-Fatty-Acyl-CoA in the system. NADPH-dependent trans-2-enoyl-CoA reductase;2-enoyl thioester reductase (EC 1.3.1.38), encoded by KPHS_44290 [YP_005228729.1].
- ATP + CoA + CPD66-39 → AMP + diphosphate + Saturated-Fatty-Acyl-CoA in the system. short chain acyl-CoA synthetase (transporting);fatty acyl-CoA synthetase (transporting) (EC 6.2.1.3), encoded by KPHS_33350 [YP_005227635.1]. PMID 10328825, 12966144, 12034706.
- ⇌. transport of uridine, encoded by KPHS_19220 [YP_005226222.1] or KPHS_38160 [YP_005228116.1].
- pyrazinamide + H2O → ammonium + pyrazine-2-carboxylate in the system. pyrazinamidase (EC 3.5.1.4), encoded by KPHS_20940 [YP_005226394.1].
- ATP + H2O → ADP + H+ + phosphate in the system. transport of lipopolysaccharide, encoded by KPHS_05190 [YP_005224819.1] or KPHS_05200 [YP_005224820.1] or KPHS_07630 [YP_005225063.1] or KPHS_15120 [YP_005225812.1] or KPHS_47480 [YP_005229048.1] or KPHS_47490 [YP_005229049.1] or KPHS_47500 [YP_005229050.1].
- protocatechuate + H+ → CO2 + catechol in the system. protocatechuate decarboxylase (EC 4.1.1.63), encoded by KPHS_20400 [YP_005226340.1] or KPHS_41730 [YP_005228473.1].
- a nascent peptidoglycan (meso-DAP containing) → a mature peptidoglycan strand with 1,6-anhydro-MurNAc terminus + a nascent peptidoglycan (meso-DAP containing) with GlcNAc terminus in the system. endolytic murein transglycosylase (EC 4.2.2.n2), encoded by KPHS_19740 [YP_005226274.1].
- a mature peptidoglycan (meso-diaminopimelate containing) → a mature peptidoglycan strand with GlcNAc terminus + a mature peptidoglycan strand with 1,6-anhydro-MurNAc terminus in the system. peptidoglycan lytic endotransglycosylase (EC 4.2.2.n2), encoded by KPHS_07000 [YP_005225000.1] or KPHS_09530 [YP_005225253.1] or KPHS_33150 [YP_005227615.1] or KPHS_41070 [YP_005228407.1] or KPHS_44650 [YP_005228766.1].
- 1-O-phosphonato-D-glucopyranose + H2O → D-Glucose + phosphate in the system. glucose 1-phosphate phosphatase, encoded by KPHS_10650 [YP_005225365.1].
- phosphate + Purine-Ribonucleosides ⇌ Purine-Bases + alpha-D-ribose-1-phosphate in the system. purine nucleoside phosphorylase;purine-nucleoside:phosphate ribosyltransferase (EC 2.4.2.1), encoded by KPHS_06930 [YP_005224993.1].
- NAD+ + L-tartrate ⇌ 2-hydroxy-3-oxosuccinate + NADH + H+ in the system. tartrate dehydrogenase;L-tartrate dehydrogenase (EC 1.1.1.93), encoded by KPHS_18880 [YP_005226188.1] or KPHS_18890 [YP_005226189.1] or KPHS_21570 [YP_005226457.1].
- 2-phospho-D-glycerate + H2O → (R)-glycerate + phosphate in the system. phosphoglycerate phosphatase (EC 3.1.3.20), encoded by KPHS_10650 [YP_005225365.1].
- phosphoenolpyruvate + H2O → pyruvate + phosphate in the system. phosphoenolpyruvate phosphatase (EC 3.1.3.60), encoded by KPHS_10650 [YP_005225365.1].
- Nomega-phosphocreatine + H2O → creatine + phosphate in the system. creatine phosphate phosphoamidase (EC 3.9.1.1), encoded by KPHS_10650 [YP_005225365.1].
- L-threo-3-phenylserine → benzaldehyde + glycine in the system. phenylserine aldolase (EC 4.1.2.26), encoded by KPHS_17800 [YP_005226080.1].
- Peptidylproline (omega=180) ⇌ Peptidylproline (omega=0) in the system. peptidyl-prolyl cis-trans isomerase;Peptidyl-prolyl cis-trans isomerase B (EC 5.2.1.8), encoded by KPHS_01210 [YP_005224421.1] or KPHS_01220 [YP_005224422.1] or KPHS_07330 [YP_005225033.1] or KPHS_07620 [YP_005225062.1] or KPHS_11390 [YP_005225439.1] or KPHS_12300 [YP_005225530.1] or KPHS_48840 [YP_005229184.1] or KPHS_49000 [YP_005229200.1].
- enol-oxaloacetate → oxaloacetate in the system. oxaloacetate keto-enol-isomerase (EC 5.3.2.2), encoded by KPHS_24200 [YP_005226720.1].
- 4-(4-deoxy-alpha-D-galact-4-enuronosyl)-D-galacturonate → 2 5-dehydro-4-deoxy-D-glucuronate in the system. 4-(4-deoxy-alpha-D-galact-4-enuronosyl)-D-galacturonate lyase (EC 4.2.2.6), encoded by KPHS_43330 [YP_005228633.1].
- ATP + Nucleoside-Diphosphates → ADP + Nucleoside-Triphosphates in the system. ribonucleoside-diphosphate kinase;nucleoside diphosphate kinase (EC 2.7.4.6), encoded by KPHS_39200 [YP_005228220.1].
- Nucleoside-Triphosphates + H2O → Nucleoside-Monophosphates + diphosphate + H+ in the system. nucleoside triphosphate pyrophosphohydrolase (EC 3.6.1.9), encoded by KPHS_42020 [YP_005228502.1].
- 1-chloro-3-nitrobenzene + NADH + oxygen ⇌ 4-chlorocatechol + NAD+ + nitrite in the system. 1-chloro-3-nitrobenzene dioxygenase (4-chlorocatechol-forming) (EC 1.14.12.23), encoded by KPHS_44330 [YP_005228733.1]. PMID 21602392.
- 3 NADH + nitrite + 5 H+ → ammonium + 3 NAD+ + 2 H2O in the system. nitrite reductase - NADH dependent (EC 1.7.1.15), encoded by KPHS_32160 [YP_005227516.1] or KPHS_49040 [YP_005229204.1] or KPHS_49050 [YP_005229205.1]. PMID 4147887, 7030314, 6297458, 1435259.
- 1-chloro-3-nitrobenzene + NADH + oxygen ⇌ 3-chlorocatechol + NAD+ + nitrite in the system. 1-chloro-3-nitrobenzene dioxygenase (3-chlorocatechol-forming) (EC 1.14.12.23), encoded by KPHS_44330 [YP_005228733.1]. PMID 21602392.
- alpha-ribazole 5'-phosphate + H2O → alpha-ribazole + phosphate in the system. alpha-ribazole-5'-P phosphatase;alpha-ribazole-phosphate phosphatase;alpha-ribazole 5'-phosphate phosphatase;alpha-ribazole-5'-phosphate phosphatase (EC 3.1.3.73), encoded by KPHS_15090 [YP_005225809.1].
- adenosylcobinamide-GDP + alpha-ribazole → adenosylcobalamin + GMP + H+ in the system. adenosyl-cobalamin synthase;adenosylcobinamide-GDP:alpha-ribazole ribazoletransferase (EC 2.7.8.26), encoded by KPHS_35240 [YP_005227824.1].
- O-succinyl-L-homoserine + H2O → 2-oxobutanoate + ammonium + H+ + succinate in the system. O-succinylhomoserine lyase, encoded by KPHS_00860 [YP_005224386.1].
- 1-Acyl-sn-glycero-3-phosphocholines + H2O → Carboxylates + sn-glycero-3-phosphocholine + H+ in the system. lysophospholipase;phospholipase B;Neuropathy Target Esterase (EC 3.1.1.5), encoded by KPHS_12210 [YP_005225520.1].
- 2 syringaldazine + oxygen → 2 tetramethoxy azobismethylene quinine + 2 H2O in the system. polyphenol oxidase, encoded by KPHS_39860 [YP_005228286.1].
- L-allo-threonine → acetaldehyde + glycine in the system. L-allo-threonine aldolase (EC 4.1.2.48, 4.1.2.49), encoded by KPHS_17800 [YP_005226080.1].
- alpha-D-Kdo-(2rarr4)-alpha-D-Kdo-(2rarr6)-lipid A + di-trans,octa-cis-undecaprenyl diphosphate → alpha-D-Kdo-(2rarr4)-alpha-D-Kdo-(2rarr6)-lipid A 1-diphosphate + di-trans,octa-cis-undecaprenyl phosphate in the system. Kdo2-lipid A phosphotransferase (EC 2.7.4.29), encoded by KPHS_36730 [YP_005227973.1]. PMID 18047581.
- Glutamine-synthetase-adenylyl-Tyr + phosphate → ADP + GLYCOGENIN in the system. glutamine synthetase deadenylase (EC 2.7.7.89), encoded by KPHS_45860 [YP_005228886.1].
- ATP + GLYCOGENIN → Glutamine-synthetase-adenylyl-Tyr + diphosphate in the system. glutamine synthetase adenylyltransferase (EC 2.7.7.42), encoded by KPHS_45860 [YP_005228886.1].
- 4 Cu+ + oxygen + 4 H+ → 4 Cu2+ + 2 H2O in the system. cuprous oxidase, encoded by KPHS_08570 [YP_005225157.1] or KPHS_45620 [YP_005228862.1].
- 2 Cu2+ + NADH → 2 Cu+ + NAD+ + H+ in the system. NADH cupric reductase, encoded by KPHS_19850 [YP_005226285.1].
- ATP + Protein-L-serine-or-L-threonine → ADP + H+ + Protein-Ser-or-Thr-phosphate in the system. serine/threonine protein kinase (EC 2.7.11.21, 2.7.11.22, 2.7.11.13, 2.7.11.1, 2.7.11.17, 2.7.11.12), encoded by KPHS_00180 [YP_005224318.1] or KPHS_20760 [YP_005226376.1].
- Protein-Ser-or-Thr-phosphate + H2O → phosphate + Protein-L-serine-or-L-threonine in the system. phosphoprotein phosphatase;protein-serine/threonine phosphatase (EC 3.1.3.16), encoded by KPHS_33700 [YP_005227670.1].
- L-tyrosine-phosphate residue + H2O → phosphate + Protein-Tyrosines in the system. phosphotyrosine-protein phosphatase;protein-tyrosine phosphatase;protein-tyrosine-phosphatase (EC 3.1.3.48), encoded by KPHS_33700 [YP_005227670.1].
- ATP + Protein-Tyrosines → ADP + H+ + L-tyrosine-phosphate residue in the system. tyrosine kinase;tyrosine-protein kinase;protein-tyrosine kinase (EC 2.7.10.2, 2.7.12.1, 2.7.10.1), encoded by KPHS_35680 [YP_005227868.1].
- 2-deoxy-D-glucose 6-phosphate + H2O → 2-Deoxy-D-glucose + phosphate in the system. 2-deoxyglucose-6-phosphate phosphatase;2-deoxy-D-glucose 6-phosphate phosphatase (EC 3.1.3.68), encoded by KPHS_10650 [YP_005225365.1] or KPHS_21410 [YP_005226441.1] or KPHS_36000 [YP_005227900.1].
- 2-Deoxy-D-glucose + Hpr-pi-phospho-L-histidines → 2-deoxy-D-glucose 6-phosphate + -His- in the system. 2-deoxy-D-glucose PTS permease (EC 2.7.1.199), encoded by KPHS_02370 [YP_005224537.1] or KPHS_02380 [YP_005224538.1] or KPHS_02390 [YP_005224539.1] or KPHS_06580 [YP_005224958.1] or KPHS_06590 [YP_005224959.1] or KPHS_13810 [YP_005225681.1] or KPHS_13820 [YP_005225682.1] or KPHS_33470 [YP_005227647.1] or KPHS_33480 [YP_005227648.1] or KPHS_33490 [YP_005227649.1].
- (S)-dihydroorotate + UQ → orotate + UQH2 in the system. dihydroorotate dehydrogenase (EC 1.3.5.2), encoded by KPHS_18540 [YP_005226154.1].
- hydrogen peroxide + UQH2 → UQ + 2 H2O in the system. ubiquinol:hydrogen peroxide oxidoreductase, encoded by KPHS_15740 [YP_005225874.1] or KPHS_15750 [YP_005225875.1].
- NADH + H+ + UQ → NAD+ + UQH2 in the system. Na(+)-translocating NADH-quinone reductase (EC 7.2.1.1), encoded by KPHS_09650 [YP_005225265.1] or KPHS_09660 [YP_005225266.1] or KPHS_09670 [YP_005225267.1] or KPHS_09680 [YP_005225268.1] or KPHS_09690 [YP_005225269.1] or KPHS_09700 [YP_005225270.1] or KPHS_29420 [YP_005227242.1] or KPHS_29480 [YP_005227248.1].
- GLUM + Hpr-pi-phospho-L-histidines → D-Glucosamine phosphate + -His- in the system. D-glucosamine PTS permease (EC 2.7.1.191), encoded by KPHS_02370 [YP_005224537.1] or KPHS_02380 [YP_005224538.1] or KPHS_02390 [YP_005224539.1] or KPHS_06580 [YP_005224958.1] or KPHS_06590 [YP_005224959.1] or KPHS_13810 [YP_005225681.1] or KPHS_13820 [YP_005225682.1] or KPHS_15330 [YP_005225833.1] or KPHS_33470 [YP_005227647.1] or KPHS_33480 [YP_005227648.1] or KPHS_33490 [YP_005227649.1].
- D-Glucosamine phosphate + H2O → GLUM + phosphate in the system. glucosamine 6-phosphate phosphatase, encoded by KPHS_10650 [YP_005225365.1].